A KEGG organism pathway
Organism: Citrobacter sedlakii (Prokaryotes > Bacteria > Enterobacteria > Citrobacter)
Projected from a reference pathway through KEGG orthologs, so not all of it need apply to this organism.

[Reaction sequence 1]
1. Pyruvate => (S)-2-Acetolactate. (S)-2-Acetolactate + CO2 <=> 2 Pyruvate (R00226, EC 2.2.1.6). Catalysed by acetolactate synthase I/II/III large subunit: ilvB (JY391_00150), ilvI (JY391_17940), JY391_22215; acetolactate synthase I/III small subunit: ilvN (JY391_00155), ilvN (JY391_17935); acetolactate synthase II small subunit: ilvM (JY391_22210).
2. (S)-2-Acetolactate <=> 3-Hydroxy-3-methyl-2-oxobutanoic acid (R05071, EC 1.1.1.86). Catalysed by ketol-acid reductoisomerase: ilvC (JY391_22185).
3. 3-Hydroxy-3-methyl-2-oxobutanoic acid => (R)-2,3-Dihydroxy-3-methylbutanoate. (R)-2,3-Dihydroxy-3-methylbutanoate + NADP+ <=> 3-Hydroxy-3-methyl-2-oxobutanoic acid + NADPH + H+ (R04440, EC 1.1.1.86). Catalysed by ketol-acid reductoisomerase: ilvC.
Alternative to steps 2-3: (S)-2-Acetolactate => (R)-2,3-Dihydroxy-3-methylbutanoate. (R)-2,3-Dihydroxy-3-methylbutanoate + NADP+ <=> (S)-2-Acetolactate + NADPH + H+ (R04439, EC 1.1.1.86). Catalysed by ketol-acid reductoisomerase: ilvC.
4. (R)-2,3-Dihydroxy-3-methylbutanoate => 3-Methyl-2-oxobutanoic acid. (R)-2,3-Dihydroxy-3-methylbutanoate <=> 3-Methyl-2-oxobutanoic acid + H2O (R04441, EC 4.2.1.9). Catalysed by dihydroxy-acid dehydratase: ilvD (JY391_22200).
5. 3-Methyl-2-oxobutanoic acid <=> L-Valine. L-Valine + 2-Oxoglutarate <=> 3-Methyl-2-oxobutanoic acid + L-Glutamate (R01214, EC 2.6.1.42). Catalysed by branched-chain amino acid aminotransferase: ilvE (JY391_22205).
6. New starting compound: 2-Oxobutanoate => (S)-2-Aceto-2-hydroxybutanoate. Pyruvate + 2-Oxobutanoate <=> (S)-2-Aceto-2-hydroxybutanoate + CO2 (R08648, EC 2.2.1.6). Catalysed by acetolactate synthase I/II/III large subunit: ilvB, ilvI, JY391_22215; acetolactate synthase I/III small subunit: ilvN; acetolactate synthase II small subunit: ilvM.
7. (S)-2-Aceto-2-hydroxybutanoate <=> (R)-3-Hydroxy-3-methyl-2-oxopentanoate (R05069, EC 1.1.1.86). Catalysed by ketol-acid reductoisomerase: ilvC.
8. (R)-3-Hydroxy-3-methyl-2-oxopentanoate => (R)-2,3-Dihydroxy-3-methylpentanoate. (R)-2,3-Dihydroxy-3-methylpentanoate + NADP+ <=> (R)-3-Hydroxy-3-methyl-2-oxopentanoate + NADPH + H+ (R05068, EC 1.1.1.86). Catalysed by ketol-acid reductoisomerase: ilvC.
9. (R)-2,3-Dihydroxy-3-methylpentanoate => (S)-3-Methyl-2-oxopentanoic acid. (R)-2,3-Dihydroxy-3-methylpentanoate <=> (S)-3-Methyl-2-oxopentanoic acid + H2O (R05070, EC 4.2.1.9). Catalysed by dihydroxy-acid dehydratase: ilvD.
10. (S)-3-Methyl-2-oxopentanoic acid <=> L-Isoleucine. L-Isoleucine + 2-Oxoglutarate <=> (S)-3-Methyl-2-oxopentanoic acid + L-Glutamate (R02199, EC 2.6.1.42). Catalysed by branched-chain amino acid aminotransferase: ilvE.

[Reaction sequence 2]
1. Oxaloacetate + Acetyl-CoA => Citrate. Citrate + CoA <=> Acetyl-CoA + H2O + Oxaloacetate (R00351, EC 2.3.3.1, 2.3.3.5). Catalysed by citrate synthase: JY391_14835; 2-methylcitrate synthase: prpC (JY391_16965).
2. Citrate => Isocitrate. Citrate <=> cis-Aconitate + H2O (R01325, EC 4.2.1.3). Catalysed by aconitate hydratase 2 / 2-methylisocitrate dehydratase: acnB (JY391_17735); aconitate hydratase A / 2-methylisocitrate dehydratase: acnA (JY391_10380). Then: Isocitrate <=> cis-Aconitate + H2O (R01900, EC 4.2.1.3). Catalysed by aconitate hydratase 2 / 2-methylisocitrate dehydratase: acnB; aconitate hydratase A / 2-methylisocitrate dehydratase: acnA. Alternatively: Citrate <=> Isocitrate (R01324, EC 4.2.1.3). Catalysed by aconitate hydratase 2 / 2-methylisocitrate dehydratase: acnB; aconitate hydratase A / 2-methylisocitrate dehydratase: acnA.
3. Isocitrate => 2-Oxoglutarate. Isocitrate + NADP+ <=> Oxalosuccinate + NADPH + H+ (R01899, EC 1.1.1.42). Catalysed by isocitrate dehydrogenase: icd (JY391_12685). Then: Oxalosuccinate <=> 2-Oxoglutarate + CO2 (R00268, EC 1.1.1.42). Catalysed by isocitrate dehydrogenase: icd. Alternatively: Isocitrate + NADP+ <=> 2-Oxoglutarate + CO2 + NADPH + H+ (R00267, EC 1.1.1.42). Catalysed by isocitrate dehydrogenase: icd.

[Reaction sequence 3]
1. L-Glutamate => N-Acetyl-L-glutamate. Acetyl-CoA + L-Glutamate <=> CoA + N-Acetyl-L-glutamate (R00259, EC 2.3.1.1). Catalysed by amino-acid N-acetyltransferase: argA (JY391_04400).
2. N-Acetyl-L-glutamate => N-Acetyl-L-glutamate 5-phosphate. ATP + N-Acetyl-L-glutamate <=> ADP + N-Acetyl-L-glutamate 5-phosphate (R02649, EC 2.7.2.8). Catalysed by acetylglutamate kinase: argB (JY391_21280).
3. N-Acetyl-L-glutamate 5-phosphate => N-Acetyl-L-glutamate 5-semialdehyde. N-Acetyl-L-glutamate 5-semialdehyde + Orthophosphate + NADP+ <=> N-Acetyl-L-glutamate 5-phosphate + NADPH + H+ (R03443, EC 1.2.1.38). Catalysed by N-acetyl-gamma-glutamyl-phosphate reductase: argC (JY391_21285).
4. N-Acetyl-L-glutamate 5-semialdehyde => N-Acetylornithine. N-Acetylornithine + 2-Oxoglutarate <=> N-Acetyl-L-glutamate 5-semialdehyde + L-Glutamate (R02283, EC 2.6.1.11). Catalysed by acetylornithine/N-succinyldiaminopimelate aminotransferase: JY391_02030.
5. N-Acetylornithine => L-Ornithine. N-Acetylornithine + H2O <=> Acetate + L-Ornithine (R00669, EC 3.5.1.16). Catalysed by acetylornithine deacetylase: argE (JY391_21290).

[Reaction sequence 4]
1. 3-Methyl-2-oxobutanoic acid + Acetyl-CoA => alpha-Isopropylmalate. alpha-Isopropylmalate + CoA <=> Acetyl-CoA + 3-Methyl-2-oxobutanoic acid + H2O (R01213, EC 2.3.3.13). Catalysed by 2-isopropylmalate synthase: leuA (JY391_17955).
2. alpha-Isopropylmalate => (2R,3S)-3-Isopropylmalate. alpha-Isopropylmalate <=> 2-Isopropylmaleate + H2O (R03968, EC 4.2.1.33). Catalysed by 3-isopropylmalate/(R)-2-methylmalate dehydratase large subunit: leuC (JY391_17965); 3-isopropylmalate/(R)-2-methylmalate dehydratase small subunit: leuD (JY391_17970). Then: (2R,3S)-3-Isopropylmalate <=> 2-Isopropylmaleate + H2O (R04001, EC 4.2.1.33). Catalysed by 3-isopropylmalate/(R)-2-methylmalate dehydratase large subunit: leuC; 3-isopropylmalate/(R)-2-methylmalate dehydratase small subunit: leuD.
3. (2R,3S)-3-Isopropylmalate => 4-Methyl-2-oxopentanoate. (2R,3S)-3-Isopropylmalate + NAD+ <=> (2S)-2-Isopropyl-3-oxosuccinate + NADH + H+ (R04426, EC 1.1.1.85). Catalysed by 3-isopropylmalate dehydrogenase: leuB (JY391_17960). Then: 4-Methyl-2-oxopentanoate + CO2 <=> (2S)-2-Isopropyl-3-oxosuccinate (R01652). Non-enzymatic.

[Reaction sequence 5]
1. Pyruvate + Thiamin diphosphate => 2-(alpha-Hydroxyethyl)thiamine diphosphate. Pyruvate + Thiamin diphosphate <=> 2-(alpha-Hydroxyethyl)thiamine diphosphate + CO2 (R00014, EC 1.2.4.1, 2.2.1.6). Catalysed by pyruvate dehydrogenase E1 component: aceE (JY391_17760); acetolactate synthase I/II/III large subunit: ilvB, ilvI, JY391_22215; acetolactate synthase I/III small subunit: ilvN; acetolactate synthase II small subunit: ilvM.
2. 2-(alpha-Hydroxyethyl)thiamine diphosphate + Enzyme N6-(lipoyl)lysine <=> [Dihydrolipoyllysine-residue acetyltransferase] S-acetyldihydrolipoyllysine + Thiamin diphosphate (R03270, EC 1.2.4.1). Catalysed by pyruvate dehydrogenase E1 component: aceE.
3. [Dihydrolipoyllysine-residue acetyltransferase] S-acetyldihydrolipoyllysine => Acetyl-CoA + Enzyme N6-(dihydrolipoyl)lysine. Acetyl-CoA + Enzyme N6-(dihydrolipoyl)lysine <=> CoA + [Dihydrolipoyllysine-residue acetyltransferase] S-acetyldihydrolipoyllysine (R02569, EC 2.3.1.12). Catalysed by pyruvate dehydrogenase E2 component (dihydrolipoyllysine-residue acetyltransferase): aceF (JY391_17755).
Alternative to steps 1-3: Pyruvate => Acetyl-CoA. Pyruvate + CoA + NAD+ <=> Acetyl-CoA + CO2 + NADH + H+ (R00209, EC 1.2.1.104). Catalysed by pyruvate dehydrogenase E1 component: aceE; dihydrolipoyl dehydrogenase: lpdA (JY391_17750); pyruvate dehydrogenase E2 component (dihydrolipoyllysine-residue acetyltransferase): aceF. Alternatively: 2 Reduced ferredoxin + Acetyl-CoA + CO2 + 2 H+ <=> 2 Oxidized ferredoxin + Pyruvate + CoA (R01196, EC 1.2.7.1). Catalysed by pyruvate-ferredoxin/flavodoxin oxidoreductase: nifJ (JY391_10720). Alternatively: Pyruvate + CoA + Oxidized flavodoxin <=> Acetyl-CoA + CO2 + Reduced flavodoxin (R10866, EC 1.2.8.1). Catalysed by pyruvate-ferredoxin/flavodoxin oxidoreductase: nifJ.
4. Enzyme N6-(dihydrolipoyl)lysine => Enzyme N6-(lipoyl)lysine. Enzyme N6-(dihydrolipoyl)lysine + NAD+ <=> Enzyme N6-(lipoyl)lysine + NADH + H+ (R07618, EC 1.8.1.4). Catalysed by dihydrolipoyl dehydrogenase: lpdA.

[Reaction sequence 6 (genes listed for only part of it)]
1. Pyruvate => (R)-2-Methylmalate. Reaction R07399. No gene is listed for this step.
2. (R)-2-Methylmalate => 2-Methylmaleate. (R)-2-Methylmalate <=> 2-Methylmaleate + H2O (R03896, EC 4.2.1.35). Catalysed by 3-isopropylmalate/(R)-2-methylmalate dehydratase large subunit: leuC; 3-isopropylmalate/(R)-2-methylmalate dehydratase small subunit: leuD.
3. 2-Methylmaleate => D-erythro-3-Methylmalate. 2-Methylmaleate + H2O <=> D-erythro-3-Methylmalate (R03898, EC 4.2.1.35). Catalysed by 3-isopropylmalate/(R)-2-methylmalate dehydratase large subunit: leuC; 3-isopropylmalate/(R)-2-methylmalate dehydratase small subunit: leuD.
4. D-erythro-3-Methylmalate => 2-Oxobutanoate. 2-Oxobutanoate + CO2 + NADH + H+ <=> D-erythro-3-Methylmalate + NAD+ (R00994, EC 1.1.1.85). Catalysed by 3-isopropylmalate dehydrogenase: leuB.

[Further reactions]
L-Aspartate => 4-Phospho-L-aspartate. ATP + L-Aspartate <=> ADP + 4-Phospho-L-aspartate (R00480, EC 2.7.2.4). Catalysed by aspartate kinase: lysC (JY391_20935).
4-Phospho-L-aspartate => L-Aspartate 4-semialdehyde. L-Aspartate 4-semialdehyde + Orthophosphate + NADP+ <=> 4-Phospho-L-aspartate + NADPH + H+ (R02291, EC 1.2.1.11). Catalysed by aspartate-semialdehyde dehydrogenase: asd (JY391_01710).
2-Oxoglutarate <=> L-Glutamate. L-Alanine + 2-Oxoglutarate <=> Pyruvate + L-Glutamate (R00258, EC 2.6.1.2). Catalysed by alanine-synthesizing transaminase: alaA (JY391_07410).
Links 2-Oxoglutarate + L-Phenylalanine and L-Glutamate + Phenylpyruvate. L-Phenylalanine + 2-Oxoglutarate <=> Phenylpyruvate + L-Glutamate (R00694, EC 2.6.1.1). Catalysed by aspartate aminotransferase: aspC (JY391_13560).
Links 2-Oxoglutarate + L-Tyrosine and L-Glutamate + 3-(4-Hydroxyphenyl)pyruvate. L-Tyrosine + 2-Oxoglutarate <=> 3-(4-Hydroxyphenyl)pyruvate + L-Glutamate (R00734, EC 2.6.1.1). Catalysed by aspartate aminotransferase: aspC.
2-Oxoglutarate => Succinyl-CoA. 2-Oxoglutarate + CoA + NAD+ <=> Succinyl-CoA + CO2 + NADH + H+ (R08549, EC 1.2.1.105). Catalysed by 2-oxoglutarate dehydrogenase E1 component: sucA (JY391_14810); dihydrolipoyl dehydrogenase: lpdA; 2-oxoglutarate dehydrogenase E2 component (dihydrolipoamide succinyltransferase): odhB (JY391_14805).
2-Oxoadipate => Glutaryl-CoA. 2-Oxoadipate + CoA + NAD+ <=> Glutaryl-CoA + CO2 + NADH + H+ (R01933, EC 1.2.1.-). Catalysed by dihydrolipoyl dehydrogenase: lpdA; 2-oxoglutarate dehydrogenase E2 component (dihydrolipoamide succinyltransferase): odhB.
3-Methyl-2-oxobutanoic acid => 2-Methylpropanoyl-CoA. 3-Methyl-2-oxobutanoic acid + CoA + NAD+ <=> 2-Methylpropanoyl-CoA + CO2 + NADH + H+ (R01210, EC 1.2.1.25). Catalysed by dihydrolipoyl dehydrogenase: lpdA.
2-Oxobutanoate <=> (S)-2-Aminobutanoate. (S)-2-Aminobutanoate + 2-Oxoglutarate <=> 2-Oxobutanoate + L-Glutamate (R10991, EC 2.6.1.42). Catalysed by branched-chain amino acid aminotransferase: ilvE.
(S)-3-Methyl-2-oxopentanoic acid => (S)-2-Methylbutanoyl-CoA. (S)-3-Methyl-2-oxopentanoic acid + CoA + NAD+ <=> (S)-2-Methylbutanoyl-CoA + CO2 + NADH + H+ (R03171, EC 1.2.1.25). Catalysed by dihydrolipoyl dehydrogenase: lpdA.
Oxaloacetate <=> L-Aspartate. L-Aspartate + 2-Oxoglutarate <=> Oxaloacetate + L-Glutamate (R00355, EC 2.6.1.1). Catalysed by aspartate aminotransferase: aspC.
alpha-Isopropylmalate => (2R,3S)-3-Isopropylmalate. (2R,3S)-3-Isopropylmalate <=> alpha-Isopropylmalate (R10170, EC 4.2.1.33). Catalysed by 3-isopropylmalate/(R)-2-methylmalate dehydratase large subunit: leuC; 3-isopropylmalate/(R)-2-methylmalate dehydratase small subunit: leuD.
(2R,3S)-3-Isopropylmalate => 4-Methyl-2-oxopentanoate. (2R,3S)-3-Isopropylmalate + NAD+ <=> 4-Methyl-2-oxopentanoate + CO2 + NADH + H+ (R10052, EC 1.1.1.85). Catalysed by 3-isopropylmalate dehydrogenase: leuB.
4-Methyl-2-oxopentanoate <=> L-Leucine. L-Leucine + 2-Oxoglutarate <=> 4-Methyl-2-oxopentanoate + L-Glutamate (R01090, EC 2.6.1.42). Catalysed by branched-chain amino acid aminotransferase: ilvE.
4-Methyl-2-oxopentanoate => 3-Methylbutanoyl-CoA. 4-Methyl-2-oxopentanoate + CoA + NAD+ <=> 3-Methylbutanoyl-CoA + CO2 + NADH + H+ (R01651, EC 1.2.1.25). Catalysed by dihydrolipoyl dehydrogenase: lpdA.
2-(2'-Methylthio)ethylmalic acid <=> 3-(2'-Methylthio)ethylmalic acid (R08620, EC 4.2.1.170). Catalysed by 3-isopropylmalate/(R)-2-methylmalate dehydratase large subunit: leuC.
Links 2-Oxo-5-methylthiopentanoic acid and Homomethionine. 2-Oxo-5-methylthiopentanoic acid + L-Amino acid <=> Homomethionine + 2-Oxo acid (R08622, EC 2.6.1.-). Catalysed by branched-chain amino acid aminotransferase: ilvE.
2-(3'-Methylthio)propylmalic acid <=> 3-(3'-Methylthio)propylmalic acid (R08624, EC 4.2.1.170). Catalysed by 3-isopropylmalate/(R)-2-methylmalate dehydratase large subunit: leuC.
Links 2-Oxo-6-methylthiohexanoic acid and Dihomomethionine. 2-Oxo-6-methylthiohexanoic acid + L-Amino acid <=> Dihomomethionine + 2-Oxo acid (R08626, EC 2.6.1.-). Catalysed by branched-chain amino acid aminotransferase: ilvE.
2-(4'-Methylthio)butylmalic acid <=> 3-(4'-Methylthio)butylmalic acid (R08628, EC 4.2.1.170). Catalysed by 3-isopropylmalate/(R)-2-methylmalate dehydratase large subunit: leuC.
2-(5'-Methylthio)pentylmalic acid <=> 3-(5'-Methylthio)pentylmalic acid (R08634, EC 4.2.1.170). Catalysed by 3-isopropylmalate/(R)-2-methylmalate dehydratase large subunit: leuC.
2-(6'-Methylthio)hexylmalic acid <=> 3-(6'-Methylthio)hexylmalic acid (R08641, EC 4.2.1.170). Catalysed by 3-isopropylmalate/(R)-2-methylmalate dehydratase large subunit: leuC.
2-(7'-Methylthio)heptylmalic acid <=> 3-(7'-Methylthio)heptylmalic acid (R08645, EC 4.2.1.170). Catalysed by 3-isopropylmalate/(R)-2-methylmalate dehydratase large subunit: leuC.

Name of this pathway: 2-Oxocarboxylic acid metabolism - Citrobacter sedlakii
KEGG pathway csed01210
Class: Pathway map

[Modules complete in this genome]
Valine/isoleucine biosynthesis, pyruvate => valine / 2-oxobutanoate => isoleucine (M00019)
Ornithine biosynthesis, glutamate => ornithine (M00028)
Citrate cycle, first carbon oxidation, oxaloacetate => 2-oxoglutarate (M00010)
Citrate cycle, second carbon oxidation, 2-oxoglutarate => oxaloacetate (M00011)
Leucine biosynthesis, 2-oxoisovalerate => 2-oxoisocaproate (M00432)
Pyruvate oxidation, pyruvate => acetyl-CoA (M00307)
